Reactions with no subsystem in Mammalia
Subsystem of Sivakumar2011 - Notch Signaling Pathway (arakkkkk/testrepo), a genome-scale metabolic model of Mammalia. It holds 70 reactions.

- Complex br (Su(H)/CoR) -> E(spl)-Cgenes in the nucleus. r30, no gene assigned.
- NI sub c sub t <-> N sub tm + NI sub c sub s in the cytosol. r8, no gene assigned.
- Delta <-> a7_degraded in the default. r9, no gene assigned.
- Complex br (Su(H)/CoR) <-> Su(H) + CoR in the nucleus. r11, no gene assigned.
- NI sub c sub s + Su(H) + Mastermind + CoA <-> Complex br (Mastermind/Su(H)/ br CoA/NI sub c sub s) in the nucleus. r13, no gene assigned.
- Complex br (Mastermind/Su(H)/ br CoA/NI sub c sub s) -> E(spl)-Cgenes in the nucleus. r31, no gene assigned.
- NI sub c sub s + Ub <-> NI sub c sub s in the nucleus. r16, no gene assigned.
- NI sub c sub s <-> a46_degraded in the nucleus. r17, no gene assigned.
- Numb <-> a25_degraded in the cytosol. r26, no gene assigned.
- s76 + s77 <-> gamasecretase in the default. re16, no gene assigned.
- cis ;Notch :200/;Notch :100 -> cis Fa;Notch :200/;Notch :100 in the cis. cis_reOR0_0, no gene assigned.
- cis Fa;Notch :200/;Notch :100 -> cis GNb3Fa;Notch :200/;Notch :100 in the cis. cis_reOR1_0, no gene assigned.
- cis GNb3Fa;Notch :200/;Notch :100 -> cis GNb3Fa;Notch :200/Fa;Notch :100 in the cis. cis_reOR2_2, no gene assigned.
- cis GNb3Fa;Notch :200/Fa;Notch :100 -> cis GNb3Fa;Notch :200/GNb3Fa;Notch :100 in the cis. cis_reOR3_2, no gene assigned.
- cis Fa;Notch :200/;Notch :100 -> cis Fa;Notch :200/Fa;Notch :100 in the cis. cis_reOR2_1, no gene assigned.
- cis Fa;Notch :200/Fa;Notch :100 -> cis GNb3Fa;Notch :200/Fa;Notch :100 in the cis. cis_reOR1_1, no gene assigned.
- cis Fa;Notch :200/Fa;Notch :100 -> cis Fa;Notch :200/GNb3Fa;Notch :100 in the cis. cis_reOR3_1, no gene assigned.
- cis Fa;Notch :200/GNb3Fa;Notch :100 -> cis GNb3Fa;Notch :200/GNb3Fa;Notch :100 in the cis. cis_reOR1_2, no gene assigned.
- cis ;Notch :200/;Notch :100 -> cis ;Notch :200/Fa;Notch :100 in the cis. cis_reOR2_0, no gene assigned.
- cis ;Notch :200/Fa;Notch :100 -> cis Fa;Notch :200/Fa;Notch :100 in the cis. cis_reOR0_1, no gene assigned.
- cis ;Notch :200/Fa;Notch :100 -> cis ;Notch :200/GNb3Fa;Notch :100 in the cis. cis_reOR3_0, no gene assigned.
- cis ;Notch :200/GNb3Fa;Notch :100 -> cis Fa;Notch :200/GNb3Fa;Notch :100 in the cis. cis_reOR0_2, no gene assigned.
- medial ;Notch :200/;Notch :100 -> medial Fa;Notch :200/;Notch :100 in the medial. medial_reOR0_0, no gene assigned.
- medial Fa;Notch :200/;Notch :100 -> medial GNb3Fa;Notch :200/;Notch :100 in the medial. medial_reOR1_0, no gene assigned.
- medial GNb3Fa;Notch :200/;Notch :100 -> medial GNb3Fa;Notch :200/Fa;Notch :100 in the medial. medial_reOR2_2, no gene assigned.
- medial GNb3Fa;Notch :200/Fa;Notch :100 -> medial GNb3Fa;Notch :200/GNb3Fa;Notch :100 in the medial. medial_reOR3_2, no gene assigned.
- medial Fa;Notch :200/;Notch :100 -> medial Fa;Notch :200/Fa;Notch :100 in the medial. medial_reOR2_1, no gene assigned.
- medial Fa;Notch :200/Fa;Notch :100 -> medial GNb3Fa;Notch :200/Fa;Notch :100 in the medial. medial_reOR1_1, no gene assigned.
- medial Fa;Notch :200/Fa;Notch :100 -> medial Fa;Notch :200/GNb3Fa;Notch :100 in the medial. medial_reOR3_1, no gene assigned.
- medial Fa;Notch :200/GNb3Fa;Notch :100 -> medial GNb3Fa;Notch :200/GNb3Fa;Notch :100 in the medial. medial_reOR1_2, no gene assigned.
- medial ;Notch :200/;Notch :100 -> medial ;Notch :200/Fa;Notch :100 in the medial. medial_reOR2_0, no gene assigned.
- medial ;Notch :200/Fa;Notch :100 -> medial Fa;Notch :200/Fa;Notch :100 in the medial. medial_reOR0_1, no gene assigned.
- medial ;Notch :200/Fa;Notch :100 -> medial ;Notch :200/GNb3Fa;Notch :100 in the medial. medial_reOR3_0, no gene assigned.
- medial ;Notch :200/GNb3Fa;Notch :100 -> medial Fa;Notch :200/GNb3Fa;Notch :100 in the medial. medial_reOR0_2, no gene assigned.
- trans ;Notch :200/;Notch :100 -> trans Fa;Notch :200/;Notch :100 in the trans. trans_reOR0_0, no gene assigned.
- trans Fa;Notch :200/;Notch :100 -> trans GNb3Fa;Notch :200/;Notch :100 in the trans. trans_reOR1_0, no gene assigned.
- trans GNb3Fa;Notch :200/;Notch :100 -> trans GNb3Fa;Notch :200/Fa;Notch :100 in the trans. trans_reOR2_2, no gene assigned.
- trans GNb3Fa;Notch :200/Fa;Notch :100 -> trans GNb3Fa;Notch :200/GNb3Fa;Notch :100 in the trans. trans_reOR3_2, no gene assigned.
- trans Fa;Notch :200/;Notch :100 -> trans Fa;Notch :200/Fa;Notch :100 in the trans. trans_reOR2_1, no gene assigned.
- trans Fa;Notch :200/Fa;Notch :100 -> trans GNb3Fa;Notch :200/Fa;Notch :100 in the trans. trans_reOR1_1, no gene assigned.
- trans Fa;Notch :200/Fa;Notch :100 -> trans Fa;Notch :200/GNb3Fa;Notch :100 in the trans. trans_reOR3_1, no gene assigned.
- trans Fa;Notch :200/GNb3Fa;Notch :100 -> trans GNb3Fa;Notch :200/GNb3Fa;Notch :100 in the trans. trans_reOR1_2, no gene assigned.
- trans ;Notch :200/;Notch :100 -> trans ;Notch :200/Fa;Notch :100 in the trans. trans_reOR2_0, no gene assigned.
- trans ;Notch :200/Fa;Notch :100 -> trans Fa;Notch :200/Fa;Notch :100 in the trans. trans_reOR0_1, no gene assigned.
- trans ;Notch :200/Fa;Notch :100 -> trans ;Notch :200/GNb3Fa;Notch :100 in the trans. trans_reOR3_0, no gene assigned.
- trans ;Notch :200/GNb3Fa;Notch :100 -> trans Fa;Notch :200/GNb3Fa;Notch :100 in the trans. trans_reOR0_2, no gene assigned.
- TGN ;Notch :200/;Notch :100 -> TGN Fa;Notch :200/;Notch :100 in the TGN. TGN_reOR0_0, no gene assigned.
- TGN Fa;Notch :200/;Notch :100 -> TGN GNb3Fa;Notch :200/;Notch :100 in the TGN. TGN_reOR1_0, no gene assigned.
- TGN GNb3Fa;Notch :200/;Notch :100 -> TGN GNb3Fa;Notch :200/Fa;Notch :100 in the TGN. TGN_reOR2_2, no gene assigned.
- TGN GNb3Fa;Notch :200/Fa;Notch :100 -> TGN GNb3Fa;Notch :200/GNb3Fa;Notch :100 in the TGN. TGN_reOR3_2, no gene assigned.
- TGN Fa;Notch :200/;Notch :100 -> TGN Fa;Notch :200/Fa;Notch :100 in the TGN. TGN_reOR2_1, no gene assigned.
- TGN Fa;Notch :200/Fa;Notch :100 -> TGN GNb3Fa;Notch :200/Fa;Notch :100 in the TGN. TGN_reOR1_1, no gene assigned.
- TGN Fa;Notch :200/Fa;Notch :100 -> TGN Fa;Notch :200/GNb3Fa;Notch :100 in the TGN. TGN_reOR3_1, no gene assigned.
- TGN Fa;Notch :200/GNb3Fa;Notch :100 -> TGN GNb3Fa;Notch :200/GNb3Fa;Notch :100 in the TGN. TGN_reOR1_2, no gene assigned.
- TGN ;Notch :200/;Notch :100 -> TGN ;Notch :200/Fa;Notch :100 in the TGN. TGN_reOR2_0, no gene assigned.
- TGN ;Notch :200/Fa;Notch :100 -> TGN Fa;Notch :200/Fa;Notch :100 in the TGN. TGN_reOR0_1, no gene assigned.
- TGN ;Notch :200/Fa;Notch :100 -> TGN ;Notch :200/GNb3Fa;Notch :100 in the TGN. TGN_reOR3_0, no gene assigned.
- TGN ;Notch :200/GNb3Fa;Notch :100 -> TGN Fa;Notch :200/GNb3Fa;Notch :100 in the TGN. TGN_reOR0_2, no gene assigned.
- Sec ;Notch :200/;Notch :100 -> Sec Fa;Notch :200/;Notch :100 in the sec. Sec_reOR0_0, no gene assigned.
- Sec Fa;Notch :200/;Notch :100 -> Sec GNb3Fa;Notch :200/;Notch :100 in the sec. Sec_reOR1_0, no gene assigned.
- Sec GNb3Fa;Notch :200/;Notch :100 -> Sec GNb3Fa;Notch :200/Fa;Notch :100 in the sec. Sec_reOR2_2, no gene assigned.
- Sec GNb3Fa;Notch :200/Fa;Notch :100 -> Sec GNb3Fa;Notch :200/GNb3Fa;Notch :100 in the sec. Sec_reOR3_2, no gene assigned.
- Sec Fa;Notch :200/;Notch :100 -> Sec Fa;Notch :200/Fa;Notch :100 in the sec. Sec_reOR2_1, no gene assigned.
- Sec Fa;Notch :200/Fa;Notch :100 -> Sec GNb3Fa;Notch :200/Fa;Notch :100 in the sec. Sec_reOR1_1, no gene assigned.
- Sec Fa;Notch :200/Fa;Notch :100 -> Sec Fa;Notch :200/GNb3Fa;Notch :100 in the sec. Sec_reOR3_1, no gene assigned.
- Sec Fa;Notch :200/GNb3Fa;Notch :100 -> Sec GNb3Fa;Notch :200/GNb3Fa;Notch :100 in the sec. Sec_reOR1_2, no gene assigned.
- Sec ;Notch :200/;Notch :100 -> Sec ;Notch :200/Fa;Notch :100 in the sec. Sec_reOR2_0, no gene assigned.
- Sec ;Notch :200/Fa;Notch :100 -> Sec Fa;Notch :200/Fa;Notch :100 in the sec. Sec_reOR0_1, no gene assigned.
- Sec ;Notch :200/Fa;Notch :100 -> Sec ;Notch :200/GNb3Fa;Notch :100 in the sec. Sec_reOR3_0, no gene assigned.
- Sec ;Notch :200/GNb3Fa;Notch :100 -> Sec Fa;Notch :200/GNb3Fa;Notch :100 in the sec. Sec_reOR0_2, no gene assigned.